# Peptidoglycan biosynthesis - Chlamydia abortus S26/3
KEGG pathway cab00550
Organism: Chlamydia abortus S26/3 (Prokaryotes > Bacteria > Chlamydiota > Chlamydia)
Projected from a reference pathway through KEGG orthologs, so not all of it need apply to this organism.
Class: Metabolism > Glycan biosynthesis and metabolism

[Reactions]
- UDP-N-acetyl-alpha-D-glucosamine => UDP-N-acetyl-3-(1-carboxyvinyl)-D-glucosamine. Phosphoenolpyruvate + UDP-N-acetyl-alpha-D-glucosamine <=> UDP-N-acetyl-3-(1-carboxyvinyl)-D-glucosamine + Orthophosphate (R00660, EC 2.5.1.7). Catalysed by UDP-N-acetylglucosamine 1-carboxyvinyltransferase: CAB168.
- UDP-N-acetyl-3-(1-carboxyvinyl)-D-glucosamine => UDP-N-acetylmuramate. UDP-N-acetylmuramate + NAD+ <=> UDP-N-acetyl-3-(1-carboxyvinyl)-D-glucosamine + NADH + H+ (R03191, EC 1.3.1.98). Catalysed by UDP-N-acetylmuramate dehydrogenase: CAB741.
- UDP-N-acetylmuramate => UDP-N-acetylmuramoyl-L-alanine. ATP + UDP-N-acetylmuramate + L-Alanine <=> ADP + Orthophosphate + UDP-N-acetylmuramoyl-L-alanine (R03193, EC 6.3.2.8). Catalysed by UDP-N-acetylmuramate--alanine ligase: CAB829.
- UDP-N-acetylmuramoyl-L-alanine => UDP-N-acetylmuramoyl-L-alanyl-D-glutamate. ATP + UDP-N-acetylmuramoyl-L-alanine + D-Glutamate <=> ADP + Orthophosphate + UDP-N-acetylmuramoyl-L-alanyl-D-glutamate (R02783, EC 6.3.2.9). Catalysed by UDP-N-acetylmuramoylalanine--D-glutamate ligase: CAB833.
- UDP-N-acetylmuramoyl-L-alanyl-gamma-D-glutamyl-L-lysine + D-Alanyl-D-alanine => UDPMurNAc(oyl-L-Ala-D-gamma-Glu-L-Lys-D-Ala-D-Ala). ATP + UDP-N-acetylmuramoyl-L-alanyl-gamma-D-glutamyl-L-lysine + D-Alanyl-D-alanine <=> ADP + Orthophosphate + UDPMurNAc(oyl-L-Ala-D-gamma-Glu-L-Lys-D-Ala-D-Ala) (R04573, EC 6.3.2.10). Catalysed by UDP-N-acetylmuramoyl-tripeptide--D-alanyl-D-alanine ligase: CAB835.
- UDPMurNAc(oyl-L-Ala-D-gamma-Glu-L-Lys-D-Ala-D-Ala) + di-trans,poly-cis-Undecaprenyl phosphate => MurAc(oyl-L-Ala-D-gamma-Glu-L-Lys-D-Ala-D-Ala)-diphospho-undecaprenol. UDPMurNAc(oyl-L-Ala-D-gamma-Glu-L-Lys-D-Ala-D-Ala) + di-trans,poly-cis-Undecaprenyl phosphate <=> UMP + MurAc(oyl-L-Ala-D-gamma-Glu-L-Lys-D-Ala-D-Ala)-diphospho-undecaprenol (R05629, EC 2.7.8.13). Catalysed by phospho-N-acetylmuramoyl-pentapeptide-transferase: CAB834.
- MurAc(oyl-L-Ala-D-gamma-Glu-L-Lys-D-Ala-D-Ala)-diphospho-undecaprenol => Undecaprenyl-diphospho-N-acetylmuramoyl-(N-acetylglucosamine)-L-alanyl-gamma-D-glutamyl-L-lysyl-D-alanyl-D-alanine. MurAc(oyl-L-Ala-D-gamma-Glu-L-Lys-D-Ala-D-Ala)-diphospho-undecaprenol + UDP-N-acetyl-alpha-D-glucosamine <=> Undecaprenyl-diphospho-N-acetylmuramoyl-(N-acetylglucosamine)-L-alanyl-gamma-D-glutamyl-L-lysyl-D-alanyl-D-alanine + UDP (R05662, EC 2.4.1.227). Catalysed by UDP-N-acetylglucosamine--N-acetylmuramyl-(pentapeptide) pyrophosphoryl-undecaprenol N-acetylglucosamine transferase: CAB830.
- UDP-N-acetylmuramoyl-L-alanyl-D-glutamate => UDP-N-acetylmuramoyl-L-alanyl-gamma-D-glutamyl-meso-2,6-diaminopimelate. ATP + UDP-N-acetylmuramoyl-L-alanyl-D-glutamate + meso-2,6-Diaminoheptanedioate <=> ADP + Orthophosphate + UDP-N-acetylmuramoyl-L-alanyl-gamma-D-glutamyl-meso-2,6-diaminopimelate (R02788, EC 6.3.2.13). Catalysed by UDP-N-acetylmuramoyl-L-alanyl-D-glutamate--2,6-diaminopimelate ligase: murE (CAB363).
- UDP-N-acetylmuramoyl-L-alanyl-gamma-D-glutamyl-meso-2,6-diaminopimelate + D-Alanyl-D-alanine => UDP-N-acetylmuramoyl-L-alanyl-D-glutamyl-6-carboxy-L-lysyl-D-alanyl-D-alanine. ATP + UDP-N-acetylmuramoyl-L-alanyl-gamma-D-glutamyl-meso-2,6-diaminopimelate + D-Alanyl-D-alanine <=> ADP + Orthophosphate + UDP-N-acetylmuramoyl-L-alanyl-D-glutamyl-6-carboxy-L-lysyl-D-alanyl-D-alanine (R04617, EC 6.3.2.10). Catalysed by UDP-N-acetylmuramoyl-tripeptide--D-alanyl-D-alanine ligase: CAB835.
- UDP-N-acetylmuramoyl-L-alanyl-D-glutamyl-6-carboxy-L-lysyl-D-alanyl-D-alanine + di-trans,poly-cis-Undecaprenyl phosphate => Undecaprenyl-diphospho-N-acetylmuramoyl-L-alanyl-D-glutamyl-meso-2,6-diaminopimeloyl-D-alanyl-D-alanine. UDP-N-acetylmuramoyl-L-alanyl-D-glutamyl-6-carboxy-L-lysyl-D-alanyl-D-alanine + di-trans,poly-cis-Undecaprenyl phosphate <=> UMP + Undecaprenyl-diphospho-N-acetylmuramoyl-L-alanyl-D-glutamyl-meso-2,6-diaminopimeloyl-D-alanyl-D-alanine (R05630, EC 2.7.8.13). Catalysed by phospho-N-acetylmuramoyl-pentapeptide-transferase: CAB834.
- Undecaprenyl-diphospho-N-acetylmuramoyl-L-alanyl-D-glutamyl-meso-2,6-diaminopimeloyl-D-alanyl-D-alanine => Undecaprenyl-diphospho-N-acetylmuramoyl-(N-acetylglucosamine)-L-alanyl-D-glutamyl-meso-2,6-diaminopimeloyl-D-alanyl-D-alanine. Undecaprenyl-diphospho-N-acetylmuramoyl-L-alanyl-D-glutamyl-meso-2,6-diaminopimeloyl-D-alanyl-D-alanine + UDP-N-acetyl-alpha-D-glucosamine <=> Undecaprenyl-diphospho-N-acetylmuramoyl-(N-acetylglucosamine)-L-alanyl-D-glutamyl-meso-2,6-diaminopimeloyl-D-alanyl-D-alanine + UDP (R05032, EC 2.4.1.227). Catalysed by UDP-N-acetylglucosamine--N-acetylmuramyl-(pentapeptide) pyrophosphoryl-undecaprenol N-acetylglucosamine transferase: CAB830.
- UDP-N-acetyl-3-(1-carboxyvinyl)-D-glucosamine => UDP-N-acetylmuramate. UDP-N-acetylmuramate + NADP+ <=> UDP-N-acetyl-3-(1-carboxyvinyl)-D-glucosamine + NADPH + H+ (R03192, EC 1.3.1.98). Catalysed by UDP-N-acetylmuramate dehydrogenase: CAB741.
- D-Alanine <=> D-Alanyl-D-alanine. ATP + 2 D-Alanine <=> ADP + Orthophosphate + D-Alanyl-D-alanine (R01150, EC 6.3.2.4). Catalysed by D-alanine-D-alanine ligase: CAB829.
- trans,trans-Farnesyl diphosphate => di-trans,poly-cis-Undecaprenyl diphosphate. trans,trans-Farnesyl diphosphate + 8 Isopentenyl diphosphate <=> di-trans,poly-cis-Undecaprenyl diphosphate + 8 Diphosphate (R06447, EC 2.5.1.31). Catalysed by undecaprenyl diphosphate synthase: CAB173.

[Other genes on the map]
- CAB831: putative exported cell division protein [K03588; EC 2.4.99.28]
- CAB868: putative rod shape-determining protein [K05837; EC 2.4.99.28]
- CAB362: probable penicillin-binding protein [K03587; EC 3.4.16.4]
- CAB069: putative D-alanyl-d-alanine carboxypeptidase [K07258; EC 3.4.16.4]
